MGYG000318321.gff (ParkinsonLab/ChickenGIT_modeling): dTDP-L-daunosamine biosynthesis
Organism: an organism or community that the file does not name
3 reactions and 2 genes.

1. dTTP:alpha-D-glucose-1-phosphate thymidylyltransferase, EC 2.7.7.24
   Glucose-1-phosphate + TTP <=> PPi + dTDPglucose  (cytosol)
   Genes: MGYG000318321_2_37468_38319
   KEGG R02328; MetaNetX MNXR99846

2. dTDPglucose 4,6-hydro-lyase, EC 4.2.1.46
   dTDPglucose => H2O + dTDP-4-oxo-6-deoxy-D-glucose  (cytosol)
   Genes: MGYG000318321_2_36439_37422
   KEGG R06513; MetaNetX MNXR104761

3. dTDP-4-dehydro-6-deoxy-D-glucose 3,5-epimerase, EC 5.1.3.13
   dTDP-4-oxo-6-deoxy-D-glucose <=> dTDP-4-oxo-L-rhamnose  (cytosol)
   KEGG R06514; MetaNetX MNXR104759